699035.5 (emmamglass/PATHGENN): Alanine, aspartate and glutamate metabolism
Organism: Clostridioides difficile M120
23 reactions and 41 genes.
The model file names no subsystems; reactions are grouped by the subsystem or pathway that their identifiers have in BiGG, VMH, KEGG or MetaCyc, so a group may be only a fragment of its pathway.
Gene identifiers with a prefix, such as pdc:CDIF630_00615, appear to be sequence matches in KEGG and can belong to other species.

1. 2-Oxosuccinamate amidohydrolase, EC 3.5.1.-, 3.5.1.3
   2-Oxosuccinamate + H2O <=> NH3 + Oxaloacetate  (cytosol)
   Genes: pdc:CDIF630_00615 or pdc:CDIF630_03000

2. 2-oxoglutarate-glutamate aminotransferase, EC 2.6.1.1
   L-Aspartate + 2-Oxoglutarate <=> Oxaloacetate + L-Glutamate  (cytosol)
   Genes: cdf:CD630_13390 or cdf:CD630_01070 or pdc:CDIF630_03092

3. Glucosamine--Fructose-6-Phosphate Aminotransferase (Isomerizing), EC 2.6.1.16
   L-Glutamine + D-fructose-6-phosphate <=> L-Glutamate + D-Glucosamine phosphate  (cytosol)
   Genes: mas:Mahau_0167 or cdc:CD196_0132 or bprl:CL2_10100

4. GOGAT, EC 1.4.1.13
   NADP + 2 L-Glutamate <=> NADPH + 2-Oxoglutarate + L-Glutamine + H+  (cytosol)
   Genes: phx:KGNDJEFE_01414 or cdf:CD630_15370

5. Glutamate Dehydrogenase 2, EC 1.4.1.3, 1.4.1.4
   H2O + NADP + L-Glutamate <=> NADPH + NH3 + 2-Oxoglutarate + H+  (cytosol)
   Genes: phx:KGNDJEFE_01414 or mbj:KQ51_01037 or cdf:CD630_15370

6. Gaba Transaminase, EC 2.6.1.19
   GABA + 2-Oxoglutarate <=> L-Glutamate + 4-Oxobutanoate  (cytosol)
   Genes: cdf:CD630_21580

7. L-Glutamate:NAD+ oxidoreductase (deaminating), EC 1.4.1.2, 1.4.1.3, 1.4.1.4
   H2O + NAD + L-Glutamate <=> NADH + NH3 + 2-Oxoglutarate + H+  (cytosol)
   Genes: cdf:CD630_01790

8. 2-Oxoglutaramate amidohydrolase, EC 3.5.1.-, 3.5.1.111, 3.5.1.3
   2-Oxoglutaramate + H2O <=> NH3 + 2-Oxoglutarate  (cytosol)
   Genes: pdc:CDIF630_00615 or pdc:CDIF630_03000

9. ALT, EC 2.6.1.2
   2-Oxoglutarate + L-Alanine <=> Pyruvate + L-Glutamate  (cytosol)
   Genes: bbp:BBPR_0840

10. Alanine--Glyoxylate Aminotransferase, EC 2.6.1.44
   L-Alanine + Glyoxalate <=> Pyruvate + Glycine  (cytosol)
   Genes: cex:CSE_12940 or pcl:Pcal_1612

11. L-Alanine:NAD+ oxidoreductase (deaminating), EC 1.4.1.1
   H2O + NAD + L-Alanine <=> NADH + NH3 + Pyruvate + H+  (cytosol)
   Genes: meq:MSWHS_0874

12. Glutamate-Ammonia Ligase, EC 6.3.1.2
   ATP + NH3 + L-Glutamate => ADP + Phosphate + L-Glutamine + H+  (cytosol)
   Genes: cdf:CD630_13430

13. GLUN, EC 3.5.1.2, 3.5.1.38, 6.3.5.4
   H2O + L-Glutamine => NH3 + L-Glutamate  (cytosol)
   Genes: hht:F506_08165 or haxi:HAALTHF_04080n or cdc:CD196_3382 or cdf:CD630_05580 or cdf:CD630_35910 or ctc:CTC_01706 or cdf:CD630_35890 or cdf:CD630_35880

14. (S)-1-Pyrroline-5-Carboxylate:Nad+ Oxidoreductase, EC 1.5.1.12
   1-Pyrroline-5-carboxylate + 2 H2O + NAD <=> NADH + L-Glutamate + H+  (cytosol)

15. AS, EC 6.3.5.4
   H2O + ATP + L-Aspartate + L-Glutamine => PPi + AMP + L-Glutamate + 2 H+ + L-Asparagine  (cytosol)
   Genes: cdc:CD196_0376 or cdf:CD630_16320

16. ASNN, EC 3.5.1.1, 3.5.1.38
   L-Asparagine + H2O => NH3 + L-Aspartate  (cytosol)
   Genes: oan:Oant_0630 or hht:F506_08165 or cdf:CD630_25160 or lec:LGMK_02530

17. L-Aspartate:ammonia ligase (AMP-forming), EC 6.3.1.1, 6.3.5.4
   ATP + NH3 + L-Aspartate => PPi + AMP + 2 H+ + L-Asparagine  (cytosol)
   Genes: cdf:CD630_26950

18. L-Aspartate 4-Carboxy-Lyase (L-Alanine-Forming), EC 4.1.1.12
   L-Aspartate + H+ => CO2 + L-Alanine  (cytosol)
   Genes: cdf:CD630_25150

19. L-Aspartate ammonia-lyase, EC 3.5.1.38, 4.3.1.1
   L-Aspartate <=> NH3 + Fumarate  (cytosol)
   Genes: slr:L21SP2_1966 or caby:Cabys_2095 or nev:NTE_00759

20. 2-(Nomega-L-arginino)succinate arginine-lyase (fumarate-forming), EC 4.3.2.1
   L-Argininosuccinate <=> L-Arginine + Fumarate  (cytosol)
   Genes: cdf:CD630_25000

21. L-ASPARTATE-OXIDASE-RXN, EC 1.4.3.16, 1.4.3.2
   H2O + O2 + L-Aspartate => NH3 + H2O2 + Oxaloacetate  (cytosol)
   Genes: cdf:CD630_23710

22. Aspartate Racemase, EC 5.1.1.13
   L-Aspartate <=> D-Aspartate  (cytosol)
   Genes: cdc:CD196_1898 or cdc:CD196_2111

23. ARGSS, EC 6.3.4.5
   ATP + L-Aspartate + Citrulline => PPi + AMP + 2 H+ + L-Argininosuccinate  (cytosol)
   Genes: cdf:CD630_17850